One subsystem of AGORA2 Bacillus cereus VD200, a genome-scale metabolic model of Bacillus cereus VD200, version 2.01: 188 reactions and 237 genes (part 1 of 2).

- 2-Hydroxyphenylacetate [extracellular space] + proton [extracellular space] <-> 2-Hydroxyphenylacetate [cytosol] + proton [cytosol]. 2-Hydroxyphenylacetate transport in via proton symport reversible, no gene assigned.
- 2-Oxobutanoate [extracellular space] + proton [extracellular space] <-> 2-Oxobutanoate [cytosol] + proton [cytosol]. 2-Oxobutanoate transport via proton symport, reversible, no gene assigned.
- 5-Aminosalicylic Acid (Mesalamine) [extracellular space] <-> 5-Aminosalicylic Acid (Mesalamine) [cytosol]. 5-aminosalicylic acid permease, no gene assigned.
- 5-Fluorouracil [extracellular space] <-> 5-Fluorouracil [cytosol]. 5-Fluorouracil transport via Faciliated Diffusion, encoded by 1053244.3.4499.peg.
- 4-Aminobutanoate [extracellular space] + proton [extracellular space] <-> 4-Aminobutanoate [cytosol] + proton [cytosol]. Transport of 4-Aminobutyrate  via Proton Symport, Reversible, encoded by IKG_RS18270. MetaNetX MNXR94994.
- N-Acetyl-5-Aminosalicylic Acid [cytosol] <-> N-Acetyl-5-Aminosalicylic Acid [extracellular space]. N-Acetyl-5-Aminosalicylic Acid permease, no gene assigned.
- Acetoacetate [extracellular space] + proton [extracellular space] <-> Acetoacetate [cytosol] + proton [cytosol]. Acetoacetate Transport via Proton Symport, encoded by IKG_RS16195. MetaNetX MNXR95207.
- Acetaldehyde [extracellular space] <-> Acetaldehyde [cytosol]. Acetaldehyde Reversible Transport, no gene assigned. MetaNetX MNXR95212.
- N-acetyl-D-glucosamine [extracellular space] + Phosphoenolpyruvate [cytosol] -> N-acetyl-D-glucosamine 6-phosphate(2-) [cytosol] + Pyruvate [cytosol]. N-Acetyl-D-glucosamine transport via PEP:Pyr PTS (EC 2.7.1.69), encoded by (IKG_RS02020 or IKG_RS20250) and unknown gene and IKG_RS20240 and (IKG_RS20250 or IKG_RS02020). MetaNetX MNXR81468.
- proton [extracellular space] + Pyruvate [extracellular space] <-> proton [cytosol] + Pyruvate [cytosol]. Transport of Pyruvate Reversible via Proton Symport, no gene assigned.
- N-Acetylisoniazid [cytosol] <-> N-Acetylisoniazid [extracellular space]. N-Acetylisoniazid permease, no gene assigned.
- (R)-Acetoin [extracellular space] <-> (R)-Acetoin [cytosol]. R acetoin diffusion, no gene assigned.
- Acetate [extracellular space] <-> Acetate [cytosol]. acetate transporter, no gene assigned.
- Adenosine [extracellular space] + proton [extracellular space] <-> Adenosine [cytosol] + proton [cytosol]. Adenosine Transport Cnt3, no gene assigned. MetaNetX MNXR491.
- Adenosylcobalamin [extracellular space] + ATP [cytosol] + Water [cytosol] -> Adenosylcobalamin [cytosol] + ADP [cytosol] + proton [cytosol] + hydrogenphosphate [cytosol]. Adenosylcobalamin transport via ABC system, encoded by 1053244.3.4378_54.peg. MetaNetX MNXR79875.
- L-alanyl-L-aspartate [extracellular space] + ATP [cytosol] + Water [cytosol] -> ADP [cytosol] + L-alanyl-L-aspartate [cytosol] + proton [cytosol] + hydrogenphosphate [cytosol]. L-alanyl-L-aspartate transport via ABC system, encoded by (IKG_RS00760 or IKG_RS00555 or IKG_RS04125 or IKG_RS05585) or (IKG_RS05575 or IKG_RS03695 or IKG_RS10640 or IKG_RS00545 or IKG_RS00750 or IKG_RS04115) or (IKG_RS05580 or IKG_RS04120 or IKG_RS00550 or IKG_RS00755) or (IKG_RS04105 or IKG_RS17545 or IKG_RS09575 or IKG_RS13590 or IKG_RS00560 or IKG_RS17555 or IKG_RS00590 or IKG_RS05595 or IKG_RS13765 or IKG_RS00585 or IKG_RS17550 or IKG_RS08775 or IKG_RS00740 or IKG_RS05565). MetaNetX MNXR66728.
- L-alanyl-L-glutamine [extracellular space] + ATP [cytosol] + Water [cytosol] -> ADP [cytosol] + L-alanyl-L-glutamine [cytosol] + proton [cytosol] + hydrogenphosphate [cytosol]. L-alanyl-L-glutamine transport via ABC system, encoded by (IKG_RS05585 or IKG_RS00760 or IKG_RS04125 or IKG_RS00555) or (IKG_RS00750 or IKG_RS04115 or IKG_RS05575 or IKG_RS03695 or IKG_RS10640 or IKG_RS00545) or (IKG_RS00550 or IKG_RS00755 or IKG_RS04120 or IKG_RS05580) or (IKG_RS00585 or IKG_RS17550 or IKG_RS05565 or IKG_RS08775 or IKG_RS00740 or IKG_RS13765 or IKG_RS00560 or IKG_RS13590 or IKG_RS09575 or IKG_RS17555 or IKG_RS00590 or IKG_RS05595 or IKG_RS04105 or IKG_RS17545). MetaNetX MNXR66733.
- L-alanyl-L-glutamate [extracellular space] + ATP [cytosol] + Water [cytosol] -> ADP [cytosol] + L-alanyl-L-glutamate [cytosol] + proton [cytosol] + hydrogenphosphate [cytosol]. L-alanyl-L-glutamate transport via ABC system, encoded by (IKG_RS00555 or IKG_RS04125 or IKG_RS00760 or IKG_RS05585) or (IKG_RS10640 or IKG_RS00545 or IKG_RS03695 or IKG_RS05575 or IKG_RS04115 or IKG_RS00750) or (IKG_RS04120 or IKG_RS05580 or IKG_RS00550 or IKG_RS00755) or (IKG_RS17555 or IKG_RS00560 or IKG_RS13590 or IKG_RS09575 or IKG_RS05595 or IKG_RS00590 or IKG_RS04105 or IKG_RS17545 or IKG_RS00585 or IKG_RS05565 or IKG_RS00740 or IKG_RS08775 or IKG_RS17550 or IKG_RS13765). MetaNetX MNXR27782.
- L-alanylglycine [extracellular space] + ATP [cytosol] + Water [cytosol] -> ADP [cytosol] + L-alanylglycine [cytosol] + proton [cytosol] + hydrogenphosphate [cytosol]. L-alanylglycine transport via ABC system, encoded by (IKG_RS05585 or IKG_RS00760 or IKG_RS00555 or IKG_RS04125) or (IKG_RS04115 or IKG_RS00750 or IKG_RS10640 or IKG_RS00545 or IKG_RS05575 or IKG_RS03695) or (IKG_RS00550 or IKG_RS00755 or IKG_RS05580 or IKG_RS04120) or (IKG_RS05595 or IKG_RS00590 or IKG_RS17555 or IKG_RS13590 or IKG_RS00560 or IKG_RS09575 or IKG_RS17545 or IKG_RS04105 or IKG_RS05565 or IKG_RS00740 or IKG_RS08775 or IKG_RS17550 or IKG_RS00585 or IKG_RS13765). MetaNetX MNXR66734.
- L-alanyl-L-histidine [extracellular space] + ATP [cytosol] + Water [cytosol] -> ADP [cytosol] + L-alanyl-L-histidine [cytosol] + proton [cytosol] + hydrogenphosphate [cytosol]. L-alanyl-L-histidine transport via ABC system, encoded by (IKG_RS05585 or IKG_RS04125 or IKG_RS00555 or IKG_RS00760) or (IKG_RS05575 or IKG_RS03695 or IKG_RS10640 or IKG_RS00545 or IKG_RS00750 or IKG_RS04115) or (IKG_RS00755 or IKG_RS00550 or IKG_RS04120 or IKG_RS05580) or (IKG_RS17555 or IKG_RS00560 or IKG_RS13590 or IKG_RS09575 or IKG_RS05595 or IKG_RS00590 or IKG_RS04105 or IKG_RS17545 or IKG_RS00585 or IKG_RS00740 or IKG_RS05565 or IKG_RS08775 or IKG_RS17550 or IKG_RS13765). MetaNetX MNXR66735.
- L-alanyl-L-leucine [extracellular space] + ATP [cytosol] + Water [cytosol] -> ADP [cytosol] + L-alanyl-L-leucine [cytosol] + proton [cytosol] + hydrogenphosphate [cytosol]. L-alanyl-L-leucine transport via ABC system, encoded by (IKG_RS04125 or IKG_RS00555 or IKG_RS00760 or IKG_RS05585) or (IKG_RS04115 or IKG_RS00750 or IKG_RS00545 or IKG_RS10640 or IKG_RS05575 or IKG_RS03695) or (IKG_RS00755 or IKG_RS00550 or IKG_RS05580 or IKG_RS04120) or (IKG_RS05595 or IKG_RS00590 or IKG_RS17555 or IKG_RS13590 or IKG_RS09575 or IKG_RS00560 or IKG_RS17545 or IKG_RS04105 or IKG_RS05565 or IKG_RS08775 or IKG_RS00740 or IKG_RS17550 or IKG_RS00585 or IKG_RS13765). MetaNetX MNXR66736.
- L-alanyl-L-threonine [extracellular space] + ATP [cytosol] + Water [cytosol] -> ADP [cytosol] + L-alanyl-L-threonine [cytosol] + proton [cytosol] + hydrogenphosphate [cytosol]. L-alanyl-L-threonine transport via ABC system, encoded by (IKG_RS00760 or IKG_RS04125 or IKG_RS00555 or IKG_RS05585) or (IKG_RS05575 or IKG_RS03695 or IKG_RS10640 or IKG_RS00545 or IKG_RS00750 or IKG_RS04115) or (IKG_RS04120 or IKG_RS05580 or IKG_RS00550 or IKG_RS00755) or (IKG_RS13765 or IKG_RS00585 or IKG_RS17550 or IKG_RS08775 or IKG_RS00740 or IKG_RS05565 or IKG_RS04105 or IKG_RS17545 or IKG_RS13590 or IKG_RS09575 or IKG_RS00560 or IKG_RS17555 or IKG_RS00590 or IKG_RS05595). MetaNetX MNXR79909.
- L-alanine [extracellular space] + Sodium [extracellular space] <-> L-alanine [cytosol] + Sodium [cytosol]. Alanine-Sodium symporter, encoded by IKG_RS25525 or IKG_RS02785 or IKG_RS13490 or IKG_RS25475 or IKG_RS25530. MetaNetX MNXR637.
- Arbutin [extracellular space] + Phosphoenolpyruvate [cytosol] -> Arbutin 6-phosphate [cytosol] + Pyruvate [cytosol]. arbutin transport via PEP:Pyr PTS, encoded by unknown genes and IKG_RS20240 and unknown gene. MetaNetX MNXR27756.
- L-arginine [extracellular space] + ATP [cytosol] + Water [cytosol] -> ADP [cytosol] + L-arginine [cytosol] + proton [cytosol] + hydrogenphosphate [cytosol]. L-arginine transport via ABC system (EC 3.6.3.21), encoded by 1053244.3.4133_28.peg. MetaNetX MNXR785.
- L-arginine [extracellular space] + Ornithine [cytosol] <-> L-arginine [cytosol] + Ornithine [extracellular space]. Y+Lat2 Utilized Transport, encoded by 1053244.3.300.peg or 1053244.3.503.peg. MetaNetX MNXR30738.
- L-arginine [extracellular space] + proton [extracellular space] -> L-arginine [cytosol] + proton [cytosol]. L arginine transport in via proton symport, encoded by IKG_RS14300 or IKG_RS02815 or IKG_RS01980 or IKG_RS03100. MetaNetX MNXR786.
- Arsenobetaine [extracellular space] + ATP [cytosol] + Water [cytosol] -> ADP [cytosol] + Arsenobetaine [cytosol] + proton [cytosol] + hydrogenphosphate [cytosol]. arsenobetaine transport in via ABC system, encoded by (IKG_RS13290 or IKG_RS10715) and (IKG_RS13280 or IKG_RS10715) and (IKG_RS10710 or IKG_RS13285). MetaNetX MNXR79898.
- Arsenobetaine [extracellular space] + proton [extracellular space] <-> Arsenobetaine [cytosol] + proton [cytosol]. arsenobetaine transport in via proton symport, encoded by IKG_RS26315 or IKG_RS02355. MetaNetX MNXR79899.
- L-asparagine [extracellular space] + proton [extracellular space] <-> L-asparagine [cytosol] + proton [cytosol]. L-asparagine reversible transport via proton symport, no gene assigned. MetaNetX MNXR849.
- arsenite [extracellular space] <-> arsenite [cytosol]. arsenite transport via diffusion, encoded by IKG_RS16990 or IKG_RS26250 or IKG_RS24755. MetaNetX MNXR854.
- arsenate [extracellular space] <-> arsenate [cytosol]. Arsenate transport via permease, encoded by IKG_RS24755 or IKG_RS26250 or IKG_RS16990. MetaNetX MNXR66725.
- L-aspartate [extracellular space] + proton [extracellular space] <-> L-aspartate [cytosol] + proton [cytosol]. L-aspartate reversible transport via proton symport, encoded by IKG_RS06880 or IKG_RS08435. MetaNetX MNXR873.
- (R)-3-hydroxybutyrate [extracellular space] <-> (R)-3-hydroxybutyrate [cytosol]. Transport of (R)-3-hydroxybutanoate [extraorganism-cytosol](passive), encoded by IKG_RS10410. MetaNetX MNXR29431.
- R R 2 3 Butanediol [cytosol] <-> R R 2 3 Butanediol [extracellular space]. R R butanediol transport inout via diffusion reversible, no gene assigned.
- ATP [cytosol] + Biotin [extracellular space] + Water [cytosol] -> ADP [cytosol] + Biotin [cytosol] + proton [cytosol] + hydrogenphosphate [cytosol]. Biotin transport via ABC system, encoded by 1053244.3.4919_16.peg. MetaNetX MNXR27598.
- ATP [cytosol] + butanesulfonate [extracellular space] + Water [cytosol] -> ADP [cytosol] + butanesulfonate [cytosol] + proton [cytosol] + hydrogenphosphate [cytosol]. butanesulfonate transport via ABC system, encoded by IKG_RS13955 and IKG_RS13950 and IKG_RS13945. MetaNetX MNXR55116.
- Butyrate [extracellular space] + proton [extracellular space] <-> Butyrate [cytosol] + proton [cytosol]. Butyrate Transport via Proton Symport, Reversible, encoded by IKG_RS16195. MetaNetX MNXR96353.
- Benzamide [extracellular space] + proton [extracellular space] <-> Benzamide [cytosol] + proton [cytosol]. Benzamide transport via proton symport, no gene assigned.
- benzoate [cytosol] -> benzoate [extracellular space]. beta-glucuronidase reaction product export Benzoate, no gene assigned.
- calcium(2+) [extracellular space] + proton [cytosol] -> calcium(2+) [cytosol] + proton [extracellular space]. Calcium transport via proton antiport, irreversible, encoded by IKG_RS01920 or WP_000482137.1. MetaNetX MNXR1036.
- ATP [cytosol] + Cadmium [cytosol] + Water [cytosol] -> ADP [cytosol] + Cadmium [extracellular space] + proton [cytosol] + hydrogenphosphate [cytosol]. cadmium transport out via ABC system (EC 3.6.3.3, 3.6.3.46), encoded by IKG_RS18300 or IKG_RS01875. MetaNetX MNXR19981.
- Cadmium [cytosol] + proton [extracellular space] + potassium [extracellular space] <-> Cadmium [extracellular space] + proton [cytosol] + potassium [cytosol]. cadmium transport out via antiport, reversible, encoded by IKG_RS08230. MetaNetX MNXR79902.
- potassium [extracellular space] <-> potassium [cytosol]. potassium transport via uniport reversible (facilitated diffusion), no gene assigned. MetaNetX MNXR3189.
- proton [extracellular space] + potassium [cytosol] -> proton [cytosol] + potassium [extracellular space]. potassium proton antiporter irreversible, encoded by IKG_RS06245 or IKG_RS19870.
- ATP [cytosol] + Water [cytosol] + potassium [extracellular space] -> ADP [cytosol] + proton [extracellular space] + potassium [cytosol] + hydrogenphosphate [cytosol]. H+/K+ Gastric/Non-Gastric P-ATPase And ABC ATPase (EC 3.6.3.10, 3.6.3.12), encoded by IKG_RS03370 or IKG_RS03365 or IKG_RS03375. MetaNetX MNXR100657.
- proton [extracellular space] + potassium [extracellular space] + Zinc [cytosol] <-> proton [cytosol] + potassium [cytosol] + Zinc [extracellular space]. Zinc transport out via antiport, encoded by IKG_RS08230. MetaNetX MNXR27629.
- ATP [cytosol] + Water [cytosol] + Zinc [extracellular space] -> ADP [cytosol] + proton [cytosol] + hydrogenphosphate [cytosol] + Zinc [cytosol]. zinc transport via ABC system (EC 3.6.3.5), encoded by IKG_RS09545 and IKG_RS21585 and IKG_RS21590. MetaNetX MNXR5385.
- cellobiose [extracellular space] + Phosphoenolpyruvate [cytosol] -> 6-Phospho-beta-D-glucosyl-(1,4)-D-glucose [cytosol] + Pyruvate [cytosol]. cellobiose transport via PEPPyr PTS, encoded by ((IKG_RS26195 or IKG_RS03650 or IKG_RS26170) and (IKG_RS26165 or IKG_RS03640 or IKG_RS26190)) or (IKG_RS03645 or IKG_RS26175 or IKG_RS26200). MetaNetX MNXR66727.
- ATP [cytosol] + L-cysteinylglycine [extracellular space] + Water [cytosol] -> ADP [cytosol] + L-cysteinylglycine [cytosol] + proton [cytosol] + hydrogenphosphate [cytosol]. L-cysteinylglycine transport via ABC system, encoded by (IKG_RS05585 or IKG_RS00760 or IKG_RS00555 or IKG_RS04125) or (IKG_RS10640 or IKG_RS00545 or IKG_RS05575 or IKG_RS03695 or IKG_RS04115 or IKG_RS00750) or (IKG_RS05580 or IKG_RS04120 or IKG_RS00755 or IKG_RS00550) or (IKG_RS00590 or IKG_RS05595 or IKG_RS00560 or IKG_RS13590 or IKG_RS09575 or IKG_RS17555 or IKG_RS17545 or IKG_RS04105 or IKG_RS17550 or IKG_RS00740 or IKG_RS08775 or IKG_RS05565 or IKG_RS00585 or IKG_RS13765). MetaNetX MNXR1130.
- Choline [extracellular space] + proton [extracellular space] <-> Choline [cytosol] + proton [cytosol]. choline transport via proton symport, reversible, encoded by IKG_RS27330. MetaNetX MNXR1146.
- Citrate [extracellular space] + proton [extracellular space] -> Citrate [cytosol] + proton [cytosol]. citrate transport in via proton symport, no gene assigned.
- Carbon dioxide [extracellular space] <-> Carbon dioxide [cytosol]. CO2 Transporter via Diffusion, no gene assigned. MetaNetX MNXR96810.
- Co2+ [cytosol] <-> Co2+ [extracellular space]. cobalt transport in/out via permease (no H+), encoded by WP_002026281.1 or IKG_RS09620 or IKG_RS20440 or IKG_RS15195. MetaNetX MNXR82021.
- ATP [cytosol] + crotonobetaine [extracellular space] + Water [cytosol] -> ADP [cytosol] + crotonobetaine [cytosol] + proton [cytosol] + hydrogenphosphate [cytosol]. Crotono-betaine ABC transport, encoded by (IKG_RS10715 or IKG_RS13280) and (IKG_RS10715 or IKG_RS13290) and (IKG_RS10710 or IKG_RS13285). MetaNetX MNXR1315.
- L-cysteine [extracellular space] + proton [extracellular space] <-> L-cysteine [cytosol] + proton [cytosol]. L-cysteine reversible transport via proton symport, no gene assigned.
- D-alanine [extracellular space] + proton [extracellular space] <-> D-alanine [cytosol] + proton [cytosol]. D-Alanine Transport via Proton Symport, encoded by IKG_RS03045 or (unknown gene and IKG_RS03045). MetaNetX MNXR97135.
- ATP [cytosol] + Dextrin [extracellular space] + Water [cytosol] -> ADP [cytosol] + Dextrin [cytosol] + proton [cytosol] + hydrogenphosphate [cytosol]. Dextrin uptake via ABC transporter, no gene assigned.
- ATP [cytosol] + Gemcitabine [extracellular space] + Water [cytosol] -> ADP [cytosol] + Gemcitabine [cytosol] + proton [cytosol] + hydrogenphosphate [cytosol]. Gemcitabine (2,2-difluorodeoxycytidine) Purine nucleoside ABC transporter, no gene assigned.
- 2,2-Difluorodeoxyuridine [cytosol] -> 2,2-Difluorodeoxyuridine [extracellular space]. 2,2-Difluorodeoxyuridine export, no gene assigned.
- ATP [cytosol] + 2-deoxy-D-ribose [extracellular space] + Water [cytosol] -> ADP [cytosol] + 2-deoxy-D-ribose [cytosol] + proton [cytosol] + hydrogenphosphate [cytosol]. Deoxyribose transport via ABC system, encoded by (IKG_RS03435 or IKG_RS02910) and IKG_RS02905 and (IKG_RS02915 or IKG_RS03430) and IKG_RS02920. MetaNetX MNXR53371.
- proton [extracellular space] + D-serine [extracellular space] <-> proton [cytosol] + D-serine [cytosol]. d_Serine transport via proton symport, encoded by IKG_RS03045. MetaNetX MNXR1803.
- proton [extracellular space] + D-lactate [extracellular space] <-> proton [cytosol] + D-lactate [cytosol]. D-Lactate Transport via Proton Symport, no gene assigned. MetaNetX MNXR97838.
- ATP [cytosol] + ethanesulfonate [extracellular space] + Water [cytosol] -> ADP [cytosol] + ethanesulfonate [cytosol] + proton [cytosol] + hydrogenphosphate [cytosol]. ethanesulfonate transport via ABC system, encoded by IKG_RS13945 and IKG_RS13950 and IKG_RS13955. MetaNetX MNXR68817.
- Ethanol [extracellular space] + proton [extracellular space] <-> Ethanol [cytosol] + proton [cytosol]. ethanol reversible transport via proton symport, no gene assigned.
- 5-Fluorocytosine [extracellular space] <-> 5-Fluorocytosine [cytosol]. 5-fluorocytosine transport via Faciliated Diffusion, encoded by 1053244.3.4499.peg.
- ATP [cytosol] + Fe2+ [extracellular space] + Water [cytosol] -> ADP [cytosol] + Fe2+ [cytosol] + proton [cytosol] + hydrogenphosphate [cytosol]. iron (II) transport via ABC system, encoded by IKG_RS03150 or IKG_RS24240 or IKG_RS03145. MetaNetX MNXR2211.
- ATP [cytosol] + Fe3+ [extracellular space] + Water [cytosol] -> ADP [cytosol] + Fe3+ [cytosol] + proton [cytosol] + hydrogenphosphate [cytosol]. iron (III) transport via ABC system (EC 3.6.3.30), no gene assigned. MetaNetX MNXR2227.
- ATP [cytosol] + Ferrichrome [extracellular space] + Water [cytosol] -> ADP [cytosol] + Ferrichrome [cytosol] + proton [cytosol] + hydrogenphosphate [cytosol]. Ferrichrome transport via ABC module, encoded by unknown genes and (IKG_RS17010 or IKG_RS01515 or IKG_RS27030) and unknown gene. MetaNetX MNXR2233.
- ATP [cytosol] + 2 Citrate [extracellular space] + Fe3+ [extracellular space] + Water [cytosol] -> ADP [cytosol] + 2 Citrate [cytosol] + Fe3+ [cytosol] + proton [cytosol] + hydrogenphosphate [cytosol]. iron (III) dicitrate transport via ABC system, encoded by IKG_RS17005 or IKG_RS10575. MetaNetX MNXR2236.
- Formate [extracellular space] + proton [extracellular space] <-> Formate [cytosol] + proton [cytosol]. formate transport in via proton symport, encoded by IKG_RS17455 or IKG_RS18285. MetaNetX MNXR2278.
- D-Fructose [extracellular space] + Phosphoenolpyruvate [cytosol] -> D-Fructose 1-phosphate [cytosol] + Pyruvate [cytosol]. D-fructose transport via PEP:Pyr PTS, encoded by IKG_RS18235 and IKG_RS20240 and IKG_RS18235 and IKG_RS18235 and unknown gene. MetaNetX MNXR82881.
- D-Fructose [extracellular space] <-> D-Fructose [cytosol]. Transport of D-Fructose via Uniport, no gene assigned. MetaNetX MNXR99663.
- galactitol [extracellular space] + Phosphoenolpyruvate [cytosol] -> Galactitol 1-phosphate [cytosol] + Pyruvate [cytosol]. Galactitol transport via PEP:Pyr PTS, encoded by unknown gene and IKG_RS20240 and unknown genes. MetaNetX MNXR2532.
- D-Glucosamine [extracellular space] + Phosphoenolpyruvate [cytosol] -> D-Glucosamine 6-phosphate [cytosol] + Pyruvate [cytosol]. D-glucosamine transport via PEP:Pyr PTS, encoded by unknown gene and IKG_RS20240. MetaNetX MNXR2545.
- ATP [cytosol] + gamma-butyrobetaine [extracellular space] + Water [cytosol] -> ADP [cytosol] + gamma-butyrobetaine [cytosol] + proton [cytosol] + hydrogenphosphate [cytosol]. gbbtn[c] ABC transport, encoded by (IKG_RS10710 or IKG_RS13285) and (IKG_RS10715 or IKG_RS13280) and (IKG_RS13290 or IKG_RS10715). MetaNetX MNXR93926.
- D-gluconate [extracellular space] + proton [extracellular space] <-> D-gluconate [cytosol] + proton [cytosol]. D-gluconate transport via proton symport, reversible, encoded by IKG_RS10655. MetaNetX MNXR2667.
- ATP [cytosol] + D-glucose [extracellular space] + Water [cytosol] -> ADP [cytosol] + D-glucose [cytosol] + proton [cytosol] + hydrogenphosphate [cytosol]. D-glucose transport via ABC system (EC 3.6.3.17), no gene assigned. MetaNetX MNXR93922.
- D-glucose [extracellular space] + Phosphoenolpyruvate [cytosol] -> D-Glucose 6-phosphate [cytosol] + Pyruvate [cytosol]. D-glucose transport via PEP:Pyr PTS, encoded by (IKG_RS26725 and unknown genes or (IKG_RS20240 and unknown genes and IKG_RS26725) or (IKG_RS01680 and IKG_RS01680). MetaNetX MNXR93928.
- ATP [cytosol] + L-glutamine [extracellular space] + Water [cytosol] -> ADP [cytosol] + L-glutamine [cytosol] + proton [cytosol] + hydrogenphosphate [cytosol]. L-glutamine transport via ABC system (EC 3.6.3.21), encoded by 1053244.3.295_24.peg or 1053244.3.519_25.peg. MetaNetX MNXR2704.
- L-glutamine [extracellular space] + Sodium [extracellular space] -> L-glutamine [cytosol] + Sodium [cytosol]. Transport of L-Glutamine  via Sodium Symport, Reversible, encoded by IKG_RS15120. MetaNetX MNXR100261.
- L-glutamate [extracellular space] + proton [extracellular space] <-> L-glutamate [cytosol] + proton [cytosol]. L-glutamate transport via proton symport, reversible, encoded by IKG_RS06655 or (IKG_RS06880 or IKG_RS08435). MetaNetX MNXR31615.
- ATP [cytosol] + Glycyl-L-asparagine [extracellular space] + Water [cytosol] -> ADP [cytosol] + Glycyl-L-asparagine [cytosol] + proton [cytosol] + hydrogenphosphate [cytosol]. Glycyl-L-asparagine transport via ABC system, encoded by (IKG_RS05585 or IKG_RS00555 or IKG_RS04125 or IKG_RS00760) or (IKG_RS10640 or IKG_RS00545 or IKG_RS05575 or IKG_RS03695 or IKG_RS04115 or IKG_RS00750) or (IKG_RS00550 or IKG_RS00755 or IKG_RS04120 or IKG_RS05580) or (IKG_RS17555 or IKG_RS09575 or IKG_RS13590 or IKG_RS00560 or IKG_RS05595 or IKG_RS00590 or IKG_RS04105 or IKG_RS17545 or IKG_RS00585 or IKG_RS05565 or IKG_RS08775 or IKG_RS00740 or IKG_RS17550 or IKG_RS13765). MetaNetX MNXR66738.
- ATP [cytosol] + Glycyl-L-aspartate [extracellular space] + Water [cytosol] -> ADP [cytosol] + Glycyl-L-aspartate [cytosol] + proton [cytosol] + hydrogenphosphate [cytosol]. Glycyl-L-aspartate transport via ABC system, encoded by (IKG_RS05585 or IKG_RS00760 or IKG_RS00555 or IKG_RS04125) or (IKG_RS04115 or IKG_RS00750 or IKG_RS10640 or IKG_RS00545 or IKG_RS05575 or IKG_RS03695) or (IKG_RS00550 or IKG_RS00755 or IKG_RS04120 or IKG_RS05580) or (IKG_RS08775 or IKG_RS05565 or IKG_RS00740 or IKG_RS17550 or IKG_RS00585 or IKG_RS13765 or IKG_RS05595 or IKG_RS00590 or IKG_RS17555 or IKG_RS00560 or IKG_RS13590 or IKG_RS09575 or IKG_RS17545 or IKG_RS04105). MetaNetX MNXR66732.
- ATP [cytosol] + glycine betaine [extracellular space] + Water [cytosol] -> ADP [cytosol] + glycine betaine [cytosol] + proton [cytosol] + hydrogenphosphate [cytosol]. Glycine betaine transport via ABC system, encoded by ((IKG_RS13280 or IKG_RS10715) and (IKG_RS10715 or IKG_RS13290) and (IKG_RS13285 or IKG_RS10710)) or (IKG_RS13285 or IKG_RS10710). MetaNetX MNXR2744.
- glycine betaine [extracellular space] + proton [extracellular space] <-> glycine betaine [cytosol] + proton [cytosol]. Glycine betaine transport via proton symport, reversible, encoded by IKG_RS02355 or IKG_RS26315. MetaNetX MNXR2745.
- ATP [cytosol] + Glycerol 3-phosphate [extracellular space] + Water [cytosol] -> ADP [cytosol] + Glycerol 3-phosphate [cytosol] + proton [cytosol] + hydrogenphosphate [cytosol]. sn-Glycerol 3-phosphate transport via ABC system (EC 3.6.3.20), encoded by IKG_RS02420 or IKG_RS02435 or IKG_RS02430 or IKG_RS02425. MetaNetX MNXR2750.
- Glycerol 3-phosphate [extracellular space] + proton [extracellular space] -> Glycerol 3-phosphate [cytosol] + proton [cytosol]. glycerol-3-phosphate transport in via proton symport irreversible, encoded by WP_000466385.1 or IKG_RS02880.
- ATP [cytosol] + Gly-Cys [extracellular space] + Water [cytosol] -> ADP [cytosol] + Gly-Cys [cytosol] + proton [cytosol] + hydrogenphosphate [cytosol]. Gly-Cys ABC transporter, encoded by (IKG_RS05585 or IKG_RS00760 or IKG_RS04125 or IKG_RS00555) or (IKG_RS03695 or IKG_RS05575 or IKG_RS10640 or IKG_RS00545 or IKG_RS00750 or IKG_RS04115) or (IKG_RS00755 or IKG_RS00550 or IKG_RS05580 or IKG_RS04120) or (IKG_RS13765 or IKG_RS05565 or IKG_RS00740 or IKG_RS08775 or IKG_RS17550 or IKG_RS00585 or IKG_RS17545 or IKG_RS04105 or IKG_RS05595 or IKG_RS00590 or IKG_RS17555 or IKG_RS00560 or IKG_RS13590 or IKG_RS09575). MetaNetX MNXR29608.
- Glycerol [cytosol] <-> Glycerol [extracellular space]. Glycerol Transport via Channel, encoded by IKG_RS04830. MetaNetX MNXR100343.
- ATP [cytosol] + Glycyl-L-glutamine [extracellular space] + Water [cytosol] -> ADP [cytosol] + Glycyl-L-glutamine [cytosol] + proton [cytosol] + hydrogenphosphate [cytosol]. Glycyl-L-glutamine transport via ABC system, encoded by (IKG_RS04125 or IKG_RS00555 or IKG_RS00760 or IKG_RS05585) or (IKG_RS10640 or IKG_RS00545 or IKG_RS03695 or IKG_RS05575 or IKG_RS04115 or IKG_RS00750) or (IKG_RS05580 or IKG_RS04120 or IKG_RS00550 or IKG_RS00755) or (IKG_RS17545 or IKG_RS04105 or IKG_RS00590 or IKG_RS05595 or IKG_RS09575 or IKG_RS13590 or IKG_RS00560 or IKG_RS17555 or IKG_RS13765 or IKG_RS17550 or IKG_RS00740 or IKG_RS08775 or IKG_RS05565 or IKG_RS00585). MetaNetX MNXR66739.
- ATP [cytosol] + Glycyl-L-glutamate [extracellular space] + Water [cytosol] -> ADP [cytosol] + Glycyl-L-glutamate [cytosol] + proton [cytosol] + hydrogenphosphate [cytosol]. Glycyl-L-glutamate transport via ABC system, encoded by (IKG_RS00760 or IKG_RS04125 or IKG_RS00555 or IKG_RS05585) or (IKG_RS04115 or IKG_RS00750 or IKG_RS00545 or IKG_RS10640 or IKG_RS05575 or IKG_RS03695) or (IKG_RS05580 or IKG_RS04120 or IKG_RS00755 or IKG_RS00550) or (IKG_RS17550 or IKG_RS00740 or IKG_RS05565 or IKG_RS08775 or IKG_RS00585 or IKG_RS13765 or IKG_RS00590 or IKG_RS05595 or IKG_RS13590 or IKG_RS09575 or IKG_RS00560 or IKG_RS17555 or IKG_RS17545 or IKG_RS04105). MetaNetX MNXR66729.

Subsystem: Transport, extracellular